De Novo Triacylglycerol Biosynthesis TG(18:1(9Z)/22:2(13Z,16Z)/22:5(4Z,7Z,10Z,13Z,16Z)) (SMP0022423, PW023298)

Organism: Homo sapiens
Category: Metabolic

Summary
A triglyceride (TG, triacylglycerol, TAG, or triacylglyceride) is an ester derived from glycerol and three fatty acids. Triglycerides are the main constituents of body fat in humans and other animals, as well as vegetable fat. They are also present in the blood to enable the bidirectional transference of adipose fat and blood glucose from the liver, and are a major component of human skin oils. (Wikipedia) De novo biosynthesis of triglycerides is also known as the phosphatidic acid pathway, and it is mainly associated with the liver and adipose tissue. All membrane-localized enzymes are coloured dark green in the image. First, dihydroxyacetone phosphate (or glycerone phosphate) from glycolysis is used by the cytosolic enzyme glycerol-3-phosphate dehydrogenase [NAD(+)] to synthesize sn-glycerol 3-phosphate. Second, the mitochondrial outer membrane enzyme glycerol-3-phosphate acyltransferase esterifies an acyl-group to the sn-1 position of sn-glycerol 3-phosphate to form 1-acyl-sn-glycerol 3-phosphate (lysophosphatidic acid or LPA). The next three steps are localized to the endoplasmic reticulum membrane. The enzyme 1-acyl-sn-glycerol-3-phosphate acyltransferase converts LPA into phosphatidic acid (1,2-diacyl-sn-glycerol 3-phosphate) by esterifying an acyl-group to the sn-2 position of the glycerol backbone. Next, magnesium-dependent phosphatidate phosphatase catalyzes the conversion of phosphatidic acid into diacylglycerol. Last, the enzyme diacylglycerol O-acyltransferase synthesizes triacylglycerol from diacylglycerol and a fatty acyl-CoA.

Reactions
1. NADH + Dihydroxyacetone phosphate + Hydrogen Ion => NAD + Glycerol 3-phosphate; catalysed by Glycerol-3-phosphate dehydrogenase [NAD(+)], cytoplasmic (GPD1)
2. Oleoyl-CoA + Glycerol 3-phosphate => Coenzyme A + LPA(18:1(9Z)/0:0); catalysed by Glycerol-3-phosphate acyltransferase 1, mitochondrial (GPAM)
3. LPA(18:1(9Z)/0:0) + Docosadienoyl-CoA => Coenzyme A + PA(18:1(9Z)/22:2(13Z,16Z)); catalysed by 1-acyl-sn-glycerol-3-phosphate acyltransferase alpha (AGPAT1)
4. Water + PA(18:1(9Z)/22:2(13Z,16Z)) => DG(18:1(9Z)/22:2(13Z,16Z)/0:0) + Phosphate; catalysed by Phosphatidate phosphatase LPIN1 (LPIN1)
5. Osbondoyl-CoA + DG(18:1(9Z)/22:2(13Z,16Z)/0:0) => TG(18:1(9Z)/22:2(13Z,16Z)/22:5(4Z,7Z,10Z,13Z,16Z)) + Coenzyme A; catalysed by Diacylglycerol O-acyltransferase 1 (DGAT1)

Linked pathways
Glycolysis via Dihydroxyacetone phosphate

Proteins
Glycerol-3-phosphate acyltransferase 1, mitochondrial (GPAM, Q9HCL2); Glycerol-3-phosphate dehydrogenase [NAD(+)], cytoplasmic (GPD1, P21695); 1-acyl-sn-glycerol-3-phosphate acyltransferase alpha (AGPAT1, Q99943); Diacylglycerol O-acyltransferase 1 (DGAT1, O75907); Phosphatidate phosphatase LPIN1 (LPIN1, Q14693)

Metabolites
Coenzyme A; DG(18:1(9Z)/22:2(13Z,16Z)/0:0); Dihydroxyacetone phosphate; Docosadienoyl-CoA; Glycerol 3-phosphate; Hydrogen Ion; LPA(18:1(9Z)/0:0); NAD; NADH; Oleoyl-CoA; Osbondoyl-CoA; PA(18:1(9Z)/22:2(13Z,16Z)); Phosphate; TG(18:1(9Z)/22:2(13Z,16Z)/22:5(4Z,7Z,10Z,13Z,16Z)); Water

References
PMID 18238778, PMID 21873652, PMID 16214399, PMID 8944226, PMID 24549054, PMID 7772607, PMID 14702039, PMID 17974005